Cholesterol metabolism in Corynebacterium aurimucosum ATCC 700975
Subsystem of AGORA 1.03 Corynebacterium aurimucosum ATCC 700975, a genome-scale metabolic model of Corynebacterium aurimucosum ATCC 700975. It holds 4 reactions and 3 genes.

1. Dimethylallyltranstransferase (DMATT), EC 2.5.1.1
   Dimethylallyl diphosphate + Isopentenyl diphosphate → Geranyl diphosphate + Diphosphate  (cytosol)
   Genes: unknown gene and g.2212.peg.1795 and g.2212.peg.1795 and g.2212.peg.1795

2. Geranyltranstransferase (GRTT), EC 2.5.1.10
   Geranyl diphosphate + Isopentenyl diphosphate → Farnesyl diphosphate + Diphosphate  (cytosol)
   Genes: (g.2212.peg.1795 and unknown gene and g.2212.peg.1795 and g.2212.peg.1795) or g.2212.peg.1795

3. Farnesyltranstransferase (FRTT), EC 2.5.1.29
   Farnesyl diphosphate + Isopentenyl diphosphate → 2-trans,6-trans,10-trans-geranylgeranyl diphosphate(3-) + Diphosphate  (cytosol)
   Genes: g.2212.peg.1795 or g.2212.peg.1716

4. Farnesyltranstransferase (Trans, Trans, Cis-Geranylgeranyl Diphosphate-Generating) (FT), EC 2.5.1.-
   Farnesyl diphosphate + Isopentenyl diphosphate → Diphosphate + trans,trans,cis-Geranylgeranyl diphosphate  (cytosol)
   Genes: g.2212.peg.971

Genes: g.2212.peg.1795, g.2212.peg.1716, g.2212.peg.971